One subsystem of YL44 (AGStecher/OMM12-Resource), a genome-scale metabolic model of Akkermansia muciniphila: 29 reactions and 10 genes.

1. (S)-malate:NAD+ oxidoreductase, EC 1.1.1.37
   NAD + L-Malate <=> H+ + NADH + Oxaloacetate  (cytosol)
   Genes: QQR33525_1

2. acetyl-CoA:oxaloacetate C-acetyltransferase (thioester-hydrolysing), EC 2.3.3.3, 2.3.3.16, 2.3.3.1, 4.1.3.7
   H2O + Acetyl-CoA + Oxaloacetate => H+ + CoA + Citrate  (cytosol)
   Genes: QQR33648_1

3. citrate hydroxymutase, EC 4.2.1.3, 4.2.1.4
   Citrate <=> Isocitrate  (cytosol)
   Genes: QQR33057_1

4. Isocitrate:NADP+ oxidoreductase (decarboxylating), EC 1.1.1.42
   NADP + Isocitrate => CO2 + 2-Oxoglutarate + NADPH  (cytosol)
   Genes: QQR33970_1

5. Isocitrate:NADP+ oxidoreductase (decarboxylating), EC 1.1.1.42
   NADP + Isocitrate <=> H+ + NADPH + Oxalosuccinate  (cytosol)
   Genes: QQR33970_1

6. oxalosuccinate carboxy-lyase (2-oxoglutarate-forming), EC 1.1.1.42
   H+ + Oxalosuccinate => CO2 + 2-Oxoglutarate  (cytosol)
   Genes: QQR33970_1

7. Isocitrate:NADP+ oxidoreductase, EC 1.1.1.42
   NADP + D-threo-Isocitric acid <=> H+ + NADPH + Oxalosuccinate  (cytosol)
   Genes: QQR33970_1

8. Isocitrate:NADP+ oxidoreductase, EC 1.1.1.42
   NADP + D-erythro-Isocitric acid <=> H+ + NADPH + Oxalosuccinate  (cytosol)
   Genes: QQR33970_1

9. isocitrate hydro-lyase (cis-aconitate-forming), EC 4.2.1.3, 4.2.1.4
   Isocitrate <=> H2O + cis-Aconitate  (cytosol)
   Genes: QQR33057_1

10. citrate hydro-lyase (cis-aconitate-forming), EC 4.2.1.3, 4.2.1.4
   Citrate <=> H2O + cis-Aconitate  (cytosol)
   Genes: QQR33057_1

11. isocitrate hydro-lyase (cis-aconitate-forming), EC 4.2.1.3, 4.2.1.4
   D-threo-Isocitric acid <=> H2O + cis-Aconitate  (cytosol)
   Genes: QQR33057_1

12. isocitrate hydro-lyase (cis-aconitate-forming), EC 4.2.1.3, 4.2.1.4
   D-erythro-Isocitric acid <=> H2O + cis-Aconitate  (cytosol)
   Genes: QQR33057_1

13. citrate hydroxymutase, EC 4.2.1.3, 4.2.1.4
   Citrate <=> D-threo-Isocitric acid  (cytosol)
   Genes: QQR33057_1

14. Isocitrate:NADP+ oxidoreductase (decarboxylating), EC 1.1.1.42
   NADP + D-threo-Isocitric acid => CO2 + 2-Oxoglutarate + NADPH  (cytosol)
   Genes: QQR33970_1

15. citrate hydroxymutase, EC 4.2.1.3, 4.2.1.4
   Citrate <=> D-erythro-Isocitric acid  (cytosol)
   Genes: QQR33057_1

16. Isocitrate:NADP+ oxidoreductase (decarboxylating), EC 1.1.1.42
   NADP + D-erythro-Isocitric acid => CO2 + 2-Oxoglutarate + NADPH  (cytosol)
   Genes: QQR33970_1

17. (S)-Malate:oxygen oxidoreductase, EC 1.1.5.4, 1.1.3.3
   O2 + L-Malate => H2O2 + Oxaloacetate  (cytosol)

18. (S)-malate hydro-lyase (fumarate-forming), EC 4.2.1.2
   L-Malate <=> H2O + Fumarate  (cytosol)
   Genes: QQR34226_1

19. fumarate reductase, EC 1.3.5.1
   Fumarate + Menaquinol 8 => Succinate + Menaquinone 8  (cytosol)
   Genes: QQR33131_1 and (QQR33218_1 or QQR34392_1)

20. Succinate:CoA ligase (ADP-forming), EC 6.2.1.5
   ATP + CoA + Succinate <=> Phosphate + ADP + Succinyl-CoA  (cytosol)
   Genes: QQR33814_1 and QQR33815_1

21. fumarate reductase complex (i.e. FRD, involved in anaerobic respiration, repressed in aerobic respiration), EC 1.3.5.1
   Succinate + Ubiquinone-8 => Fumarate + Ubiquinol-8  (cytosol)
   Genes: QQR33218_1 or QQR34392_1

22. fumarate reductase, EC 1.3.5.1
   Fumarate + 2-Demethylmenaquinol 8 => Succinate + 2-Demethylmenaquinone 8  (cytosol)
   Genes: QQR33131_1 and (QQR33218_1 or QQR34392_1)

23. Succinic dehydrogenase, EC 1.3.5.1
   Succinate + Ubiquinone-6 => Fumarate + Ubiquinol-6  (cytosol)
   Genes: QQR33218_1 or QQR34392_1

24. succinate dehydrogenase (menaquinol 7:0 proton), EC 1.3.5.1
   Fumarate [cytosol] + mql7 [extracellular space] <=> Succinate [cytosol] + Menaquinone 7 [extracellular space]
   Genes: QQR33131_1 and (QQR33218_1 or QQR34392_1)

25. succinate dehydrogenase (methylmenaquinol 7: 0proton), EC 1.3.5.1
   Fumarate [cytosol] + methymenaquinol 7 [extracellular space] => Succinate [cytosol] + methylmenaquinone 7 [extracellular space]
   Genes: QQR33131_1 and (QQR33218_1 or QQR34392_1)

26. Malate dehydrogenase (menaquinone 8 as acceptor), EC 1.1.5.4, 1.1.3.3
   L-Malate + Menaquinone 8 => Oxaloacetate + Menaquinol 8  (cytosol)

27. Itaconate:CoA ligase (ADP-forming), EC 6.2.1.5
   H+ + ATP + CoA + Itaconate <=> Phosphate + ADP + Itaconyl-CoA  (cytosol)
   Genes: QQR33814_1 and QQR33815_1

28. FAD-dependent malate dehydrogenase, EC 1.1.5.4, 1.1.3.3
   L-Malate + Ubiquinone-8 => Oxaloacetate + Ubiquinol-8  (cytosol)

29. MDH4, EC 1.1.5.4, 1.1.3.3
   L-Malate + Menaquinone6 => Oxaloacetate + Menaquinol6  (cytosol)

Subsystem: TCA cycle I (prokaryotic)